AGORA2 Staphylococcus aureus subsp aureus IS 250: Nucleotide interconversion
Organism: Staphylococcus aureus subsp aureus IS 250
64 reactions and 31 genes.

1. 2,3-Cyclic UMP 3-nucleotidohydrolase, EC 3.1.4.16
   2,3-cyclic UMP(1-) + Water => 3-UMP(2-) + proton  (cytosol)
   Genes: IS250_RS01405 or IS250_RS11445

2. 2,3-Cyclic CMP 3-nucleotidohydrolase, EC 3.1.4.16
   2,3-Cyclic CMP + Water => 3-cmp + proton  (cytosol)
   Genes: IS250_RS01405 or IS250_RS11445

3. 2,3-Cyclic AMP 3-nucleotidohydrolase, EC 3.1.4.16
   2,3-Cyclic AMP + Water => 3-AMP(2-) + proton  (cytosol)
   Genes: IS250_RS01405 or IS250_RS11445

4. 2,3-Cyclic GMP 3-nucleotidohydrolase, EC 3.1.4.16
   2,3-Cyclic GMP + Water => 3-GMP + proton  (cytosol)
   Genes: IS250_RS01405 or IS250_RS11445

5. Adenylate Kinase, EC 2.7.4.3
   AMP + ATP <=> 2 ADP  (cytosol)
   Genes: 904789.3.433_17.peg

6. adenylate kinase (Inorganic triphosphate), EC 2.7.4.3
   AMP + triphosphate(5-) <=> ADP + Diphosphate  (cytosol)
   Genes: IS250_RS09530

7. Adentylate Kinase (GTP), EC 2.7.4.10, 2.7.4.4
   AMP + GTP <=> ADP + GDP  (cytosol)
   Genes: 904789.3.433_17.peg

8. Adenylate Cyclase, EC 4.6.1.1
   ATP => 3,5-cyclic AMP(1-) + Diphosphate  (cytosol)
   Genes: IS250_RS11310 or IS250_RS11310

9. ADPribose Diphosphatase, EC 3.6.1.13
   ADPribose + Water => AMP + 2 proton + alpha-D-Ribose 5-phosphate  (cytosol)
   Genes: IS250_RS04055

10. 3, 5-Bisphosphate Nucleotidase, EC 3.1.3.7, 3.1.3.97
   Water + adenosine 3,5-bismonophosphate(4-) => AMP + hydrogenphosphate  (cytosol)

11. ATPcytidine 5-Phosphotransferase, EC 2.7.1.213, 2.7.1.48
   ATP + Cytidine => ADP + CMP + proton  (cytosol)
   Genes: IS250_RS05470

12. cytidine kinase (GTP), EC 2.7.1.213, 2.7.1.48
   Cytidine + GTP => CMP + GDP + proton  (cytosol)
   Genes: IS250_RS05470

13. Cytidylate Kinase (CMP), EC 2.7.4.14, 2.7.4.25
   ATP + CMP <=> ADP + CDP  (cytosol)
   Genes: IS250_RS04135

14. adenylate kinase (CTP)
   AMP + CTP <=> ADP + CDP  (cytosol)
   Genes: 904789.3.433_17.peg

15. Nucleoside-Diphosphate Kinase (ATP:CDP), EC 2.7.4.6
   ATP + CDP <=> ADP + CTP  (cytosol)
   Genes: IS250_RS04175

16. ribonucleoside-triphosphate reductase (CTP), EC 1.17.4.2
   CTP + Reduced thioredoxin => dCTP + Water + Oxidized thioredoxin  (cytosol)
   Genes: IS250_RS05820

17. adenylate kinase (dCTP)
   AMP + dCTP <=> ADP + dCDP  (cytosol)
   Genes: 904789.3.433_17.peg

18. Cytidylate Kinase (dCMP), EC 2.7.4.13, 2.7.4.14, 2.7.4.25
   ATP + dCMP <=> ADP + dCDP  (cytosol)
   Genes: IS250_RS04135

19. Nucleoside-Diphosphate Kinase (ATP:dCDP), EC 2.7.4.6
   ATP + dCDP <=> ADP + dCTP  (cytosol)
   Genes: IS250_RS04175

20. Ribonucleoside-Diphosphate Reductase (CDP), EC 1.17.4.1
   CDP + Reduced thioredoxin => dCDP + Water + Oxidized thioredoxin  (cytosol)
   Genes: IS250_RS09885 and IS250_RS09895 and IS250_RS09890

21. Deoxyadenosine Kinase, EC 2.7.1.145, 2.7.1.74, 2.7.1.76
   ATP + 2-deoxyadenosine => ADP + dAMP(2-) + proton  (cytosol)
   Genes: (IS250_RS00545 or IS250_RS00550) and (IS250_RS00545 or IS250_RS00550)

22. ATP:AMP Phosphotransferase Ec:2.7.4.11
   ATP + dAMP(2-) <=> ADP + dADP  (cytosol)
   Genes: IS250_RS09530

23. adenylate kinase (dATP)
   AMP + dATP <=> ADP + dADP  (cytosol)
   Genes: 904789.3.433_17.peg

24. guanylate kinase (GMPdATP), EC 2.7.4.8
   dATP + GMP <=> dADP + GDP  (cytosol)
   Genes: IS250_RS08010

25. Nucleoside-Diphosphate Kinase (ATP:dADP), EC 2.7.4.6
   ATP + dADP <=> ADP + dATP  (cytosol)
   Genes: IS250_RS04175

26. Deoxyuridine Kinase (ATP:Deoxyuridine), EC 2.7.1.145, 2.7.1.21
   ATP + Deoxyuridine => ADP + dUMP + proton  (cytosol)
   Genes: IS250_RS08700

27. Thymidylate Synthase, EC 2.1.1.45
   dUMP + 5,10-Methylenetetrahydrofolate => 7,8-Dihydrofolate + dTMP  (cytosol)
   Genes: 904789.3.1523_20.peg

28. DTMP Kinase, EC 2.7.4.12, 2.7.4.13, 2.7.4.9
   ATP + dTMP => ADP + dTDP  (cytosol)
   Genes: IS250_RS00790

29. adenylate kinase (dTTP)
   AMP + dTTP <=> ADP + dTDP  (cytosol)
   Genes: 904789.3.433_17.peg

30. Nucleoside-Diphosphate Kinase (ATP:dTDP), EC 2.7.4.6
   ATP + dTDP <=> ADP + dTTP  (cytosol)
   Genes: IS250_RS04175

31. Deoxyuridine Phosphorylase, EC 2.4.2.1, 2.4.2.2, 2.4.2.3, 2.4.2.4
   Deoxyuridine + hydrogenphosphate <=> 2-Deoxy-D-ribose 1-phosphate + uracil  (cytosol)
   Genes: IS250_RS08610 or IS250_RS08620

32. Guanosine ribohydrolase, EC 3.2.2.1
   Guanosine + Water => Guanine + D-ribose  (cytosol)
   Genes: IS250_RS02315

33. Inosine hydrolase, EC 3.2.2.8
   Water + Inosine => Hypoxanthine + D-ribose  (cytosol)
   Genes: IS250_RS02315

34. Nucleoside-Diphosphate Kinase (ATP:GDP), EC 2.7.4.6
   ATP + GDP <=> ADP + GTP  (cytosol)
   Genes: IS250_RS04175

35. Nucleoside-Diphosphate Kinase (ATP:UDP), EC 2.7.4.6
   ATP + UDP <=> ADP + UTP  (cytosol)
   Genes: 904789.3.1561_16.peg

36. CTP Synthase (NH3), EC 6.3.4.2
   ATP + Ammonium + UTP => ADP + CTP + 2 proton + hydrogenphosphate  (cytosol)
   Genes: IS250_RS08670

37. UTPcytidine 5-phosphotransferase, EC 2.7.1.48
   Cytidine + UTP => CMP + proton + UDP  (cytosol)
   Genes: IS250_RS05470

38. ribonucleoside-triphosphate reductase (UTP), EC 1.17.4.2
   Reduced thioredoxin + UTP => dUTP + Water + Oxidized thioredoxin  (cytosol)
   Genes: IS250_RS05820

39. adenylate kinase (dUTP)
   AMP + dUTP <=> ADP + dUDP  (cytosol)
   Genes: 904789.3.433_17.peg

40. Nucleoside-Diphosphate Kinase (ATP:dUDP), EC 2.7.4.6
   ATP + dUDP <=> ADP + dUTP  (cytosol)
   Genes: IS250_RS04175

41. Uridine triphosphate:AMP phosphotransferase, EC 2.7.4.10
   AMP + UTP <=> ADP + UDP  (cytosol)
   Genes: 904789.3.433_17.peg

42. Purine-Nucleoside Phosphorylase (Adenosine), EC 2.4.2.1
   Adenosine + hydrogenphosphate <=> Adenine + alpha-D-Ribose 1-phosphate  (cytosol)
   Genes: IS250_RS08610

43. Purine-Nucleoside Phosphorylase (Xanthosine), EC 2.4.2.-, 2.4.2.1
   hydrogenphosphate + xanthosine <=> alpha-D-Ribose 1-phosphate + Xanthine  (cytosol)
   Genes: IS250_RS08610

44. Ribonucleoside-Diphosphate Reductase (ADP), EC 1.17.4.1
   ADP + Reduced thioredoxin => dADP + Water + Oxidized thioredoxin  (cytosol)
   Genes: IS250_RS09885 and IS250_RS09890 and IS250_RS09895

45. Ribonucleoside-Diphosphate Reductase (GDP), EC 1.17.4.1
   GDP + Reduced thioredoxin => dGDP + Water + Oxidized thioredoxin  (cytosol)
   Genes: IS250_RS09895 and IS250_RS09890 and IS250_RS09885

46. adenylate kinase (dGTP)
   AMP + dGTP <=> ADP + dGDP  (cytosol)
   Genes: 904789.3.433_17.peg

47. Deoxyguanylate Kinase (dGMP:ATP), EC 2.7.4.12, 2.7.4.13, 2.7.4.8
   ATP + dGMP <=> ADP + dGDP  (cytosol)
   Genes: IS250_RS08010

48. Nucleoside-Diphosphate Kinase (ATP:dGDP), EC 2.7.4.6
   ATP + dGDP <=> ADP + dGTP  (cytosol)
   Genes: IS250_RS04175

49. Ribonucleoside-Diphosphate Reductase (UDP), EC 1.17.4.1
   Reduced thioredoxin + UDP => dUDP + Water + Oxidized thioredoxin  (cytosol)
   Genes: IS250_RS09895 and IS250_RS09890 and IS250_RS09885

50. ribonucleoside-triphosphate reductase (ATP), EC 1.17.4.2
   ATP + Reduced thioredoxin => dATP + Water + Oxidized thioredoxin  (cytosol)
   Genes: IS250_RS05820

51. ribonucleoside-triphosphate reductase (GTP), EC 1.17.4.2
   GTP + Reduced thioredoxin => dGTP + Water + Oxidized thioredoxin  (cytosol)
   Genes: IS250_RS05820

52. Sulfate Adenylyltransferase, EC 2.7.7.4
   ATP + proton + sulfate => 5-adenylyl sulfate(2-) + Diphosphate  (cytosol)
   Genes: 904789.3.1900_4.peg or 904789.3.1902_11.peg

53. Adenylyl-Sulfate Kinase, EC 2.7.1.25
   5-adenylyl sulfate(2-) + ATP => ADP + proton + Phosphoadenosine phosphosulfate  (cytosol)
   Genes: 904789.3.1186.peg

54. Thymidine Kinase (ATP:Thymidine), EC 2.7.1.145, 2.7.1.21
   ATP + Thymidine => ADP + dTMP + proton  (cytosol)
   Genes: IS250_RS08700

55. uridylate kinase (UMP), EC 2.7.4.22
   ATP + UMP => ADP + UDP  (cytosol)

56. Xanthosine hydrolase, EC 3.2.2.8
   Water + xanthosine => D-ribose + Xanthine  (cytosol)
   Genes: IS250_RS02315

57. ATP:Deoxyguanosine 5-Phosphotransferase, EC 2.7.1.113
   ATP + Deoxyguanosine => ADP + dGMP + proton  (cytosol)
   Genes: (IS250_RS00550 or IS250_RS00545) and (IS250_RS00550 or IS250_RS00545)

58. Adenylosuccinate Synthase, EC 6.3.4.4
   L-aspartate + GTP + IMP => N6-(1,2-Dicarboxyethyl)-AMP + GDP + 2 proton + hydrogenphosphate  (cytosol)
   Genes: 904789.3.2005.peg

59. ITPcytidine 5-phosphotransferase, EC 2.7.4.14
   Cytidine + ITP(3-) => CMP + proton + IDP(3-)  (cytosol)
   Genes: IS250_RS04135

60. Nucleoside-Diphosphate Kinase (ATP:IDP), EC 2.7.4.6
   ATP + IDP(3-) <=> ADP + ITP(3-)  (cytosol)
   Genes: IS250_RS04175

61. Guanylate Kinase (GMP:ATP), EC 2.7.4.8
   ATP + GMP <=> ADP + GDP  (cytosol)
   Genes: IS250_RS08010

62. GMP Reductase, EC 1.7.1.7
   GMP + 2 proton + Nicotinamide adenine dinucleotide phosphate - reduced => IMP + Nicotinamide adenine dinucleotide phosphate + Ammonium  (cytosol)
   Genes: 904789.3.1423.peg

63. IMP Dehydrogenase, EC 1.1.1.205
   Water + IMP + Nicotinamide adenine dinucleotide => proton + Nicotinamide adenine dinucleotide - reduced + Xanthosine 5-phosphate  (cytosol)
   Genes: 904789.3.73_19.peg

64. GMP Synthase, EC 6.3.5.2
   ATP + L-glutamine + Water + Xanthosine 5-phosphate => AMP + L-glutamate + GMP + 2 proton + Diphosphate  (cytosol)
   Genes: 904789.3.72_17.peg

Genes: IS250_RS01405, IS250_RS11445, 904789.3.433_17.peg, IS250_RS09530, IS250_RS11310, IS250_RS04055, 904789.3.1186.peg, 904789.3.2005.peg, IS250_RS08670, IS250_RS05470, IS250_RS04135, IS250_RS00545, IS250_RS00550, IS250_RS08010, IS250_RS00790, IS250_RS08700, IS250_RS08610, IS250_RS08620, 904789.3.1423.peg, 904789.3.72_17.peg, IS250_RS02315, 904789.3.73_19.peg, IS250_RS04175, 904789.3.1561_16.peg, IS250_RS09885, IS250_RS09890, IS250_RS09895, IS250_RS05820, 904789.3.1900_4.peg, 904789.3.1902_11.peg, 904789.3.1523_20.peg